Pathway: Biosynthesis of secondary metabolites - Penaeus vannamei (Pacific white shrimp) (part 1 of 2)
KEGG pathway pvm01110
Organism: Penaeus vannamei (Pacific white shrimp) (Eukaryotes > Animals > other Arthropods > Crustaceans)
Derived from the reference map by orthology, which does not show that the pathway is active here.
Class: Pathway map

[Heme biosynthesis, animals and fungi, glycine => heme (module M00868, complete in this genome)]
1) Glycine <=> 5-Aminolevulinate. Succinyl-CoA + Glycine <=> 5-Aminolevulinate + CoA + CO2 (R00830, EC 2.3.1.37). Catalysed by 5-aminolevulinate synthase: 113815957, 113829568.
2) 5-Aminolevulinate <=> Porphobilinogen. 2 5-Aminolevulinate <=> Porphobilinogen + 2 H2O (R00036, EC 4.2.1.24). Catalysed by porphobilinogen synthase: Pbgs (113817756).
3) Porphobilinogen <=> Hydroxymethylbilane. 4 Porphobilinogen + H2O <=> Hydroxymethylbilane + 4 Ammonia (R00084, EC 2.5.1.61). Catalysed by hydroxymethylbilane synthase: Hmbs (113813301).
4) Hydroxymethylbilane <=> Uroporphyrinogen III. Hydroxymethylbilane <=> Uroporphyrinogen III + H2O (R03165, EC 4.2.1.75). Catalysed by uroporphyrinogen-III synthase: 113800453.
5) Uroporphyrinogen III <=> Coproporphyrinogen III. Uroporphyrinogen III <=> Coproporphyrinogen III + 4 CO2 (R03197, EC 4.1.1.37). Catalysed by uroporphyrinogen decarboxylase: Urod (113820346).
6) Coproporphyrinogen III <=> Protoporphyrinogen IX. Coproporphyrinogen III + Oxygen <=> Protoporphyrinogen IX + 2 CO2 + 2 H2O (R03220, EC 1.3.3.3). Catalysed by coproporphyrinogen III oxidase: Coprox (113824400).
7) Protoporphyrinogen IX <=> Protoporphyrin. Protoporphyrinogen IX + 3 Oxygen <=> Protoporphyrin + 3 Hydrogen peroxide (R03222, EC 1.3.3.4). Catalysed by protoporphyrinogen/coproporphyrinogen III oxidase: Ppox (113800518).
8) Protoporphyrin <=> Heme. Protoporphyrin + Fe2+ <=> Heme + 2 H+ (R00310, EC 4.98.1.1). Catalysed by protoporphyrin/coproporphyrin ferrochelatase: FeCH (113803192).

[C10-C20 isoprenoid biosynthesis, non-plant eukaryotes (module M00367, complete in this genome)]
1) Dimethylallyl diphosphate + Isopentenyl diphosphate <=> Geranyl diphosphate. Dimethylallyl diphosphate + Isopentenyl diphosphate <=> Diphosphate + Geranyl diphosphate (R01658, EC 2.5.1.1). Catalysed by farnesyl diphosphate synthase: Fpps (113823966); geranylgeranyl diphosphate synthase, type III: 113830096, 113830107.
2) Geranyl diphosphate + Isopentenyl diphosphate <=> trans,trans-Farnesyl diphosphate. Geranyl diphosphate + Isopentenyl diphosphate <=> Diphosphate + trans,trans-Farnesyl diphosphate (R02003, EC 2.5.1.10). Catalysed by farnesyl diphosphate synthase: Fpps; geranylgeranyl diphosphate synthase, type III: 113830096, 113830107.
3) trans,trans-Farnesyl diphosphate + Isopentenyl diphosphate <=> Geranylgeranyl diphosphate. trans,trans-Farnesyl diphosphate + Isopentenyl diphosphate <=> Diphosphate + Geranylgeranyl diphosphate (R02061, EC 2.5.1.29). Catalysed by geranylgeranyl diphosphate synthase, type III: 113830096, 113830107.

[Photorespiration (module M00532, partly present)]
1) D-Ribulose 1,5-bisphosphate <=> 2-Phosphoglycolate + 3-Phospho-D-glycerate. Reaction R03140. No gene is listed for this step.
2) 2-Phosphoglycolate <=> Glycolate. 2-Phosphoglycolate + H2O <=> Glycolate + Orthophosphate (R01334, EC 3.1.3.18). Catalysed by phosphoglycolate phosphatase: 113800622, 113806346, 113812701.
3) Glycolate + Oxygen <=> Glyoxylate + Hydrogen peroxide (R00475, EC 1.1.3.15). Catalysed by (S)-2-hydroxy-acid oxidase: Hao (113824636).
4) Hydrogen peroxide <=> Oxygen. 2 Hydrogen peroxide <=> Oxygen + 2 H2O (R00009, EC 1.11.1.6). Catalysed by catalase: Cat (113829896).
5) From the product of step 3: Glyoxylate + L-Glutamate <=> 2-Oxoglutarate + Glycine. Glycine + 2-Oxoglutarate <=> Glyoxylate + L-Glutamate (R00372, EC 2.6.1.44). Catalysed by alanine-glyoxylate transaminase / (R)-3-amino-2-methylpropionate-pyruvate transaminase: 113819666; alanine-glyoxylate transaminase / serine-glyoxylate transaminase / serine-pyruvate transaminase: Agxt (113818834).
- Alternative to step 5: Glyoxylate => Glycine. L-Alanine + Glyoxylate <=> Pyruvate + Glycine (R00369, EC 2.6.1.44). Catalysed by alanine-glyoxylate transaminase / (R)-3-amino-2-methylpropionate-pyruvate transaminase: 113819666; alanine-glyoxylate transaminase / serine-glyoxylate transaminase / serine-pyruvate transaminase: Agxt.
6) Glycine <=> L-Serine. 5,10-Methylenetetrahydrofolate + Glycine + H2O <=> Tetrahydrofolate + L-Serine (R00945, EC 2.1.2.1). Catalysed by glycine hydroxymethyltransferase: Shmt (113819352), 113821646.
7) L-Serine + Glyoxylate <=> Hydroxypyruvate + Glycine (R00588, EC 2.6.1.45). Catalysed by alanine-glyoxylate transaminase / serine-glyoxylate transaminase / serine-pyruvate transaminase: Agxt.
8) Hydroxypyruvate <=> D-Glycerate. D-Glycerate + NAD+ <=> Hydroxypyruvate + NADH + H+ (R01388, EC 1.1.1.81). Catalysed by glyoxylate/hydroxypyruvate reductase: 113806196. Alternatively: D-Glycerate + NADP+ <=> Hydroxypyruvate + NADPH + H+ (R01392, EC 1.1.1.79, 1.1.1.81). Catalysed by glyoxylate/hydroxypyruvate reductase: 113806196.
9) D-Glycerate <=> 3-Phospho-D-glycerate. Reaction R01514. No gene is listed for this step.
10) From the product of step 7: Glycine <=> Ammonia. Glycine + Tetrahydrofolate + NAD+ <=> 5,10-Methylenetetrahydrofolate + Ammonia + CO2 + NADH + H+ (R01221, EC 1.4.1.27). Catalysed by glycine cleavage system P protein (glycine dehydrogenase): 113820096; dihydrolipoyl dehydrogenase: 113821421, 113826467; glycine cleavage system T protein (aminomethyltransferase): 113826787.

[C5 isoprenoid biosynthesis, mevalonate pathway (module M00095, partly present)]
1) Acetyl-CoA <=> Acetoacetyl-CoA. 2 Acetyl-CoA <=> CoA + Acetoacetyl-CoA (R00238, EC 2.3.1.9). Catalysed by acetyl-CoA C-acetyltransferase: Acat2 (113809375), Acat1 (113826365).
2) Acetoacetyl-CoA + Acetyl-CoA <=> (S)-3-Hydroxy-3-methylglutaryl-CoA. (S)-3-Hydroxy-3-methylglutaryl-CoA + CoA <=> Acetyl-CoA + H2O + Acetoacetyl-CoA (R01978, EC 2.3.3.10). Catalysed by hydroxymethylglutaryl-CoA synthase: Hmgs (113809364).
3) (S)-3-Hydroxy-3-methylglutaryl-CoA <=> (R)-Mevalonate. (R)-Mevalonate + CoA + 2 NADP+ <=> (S)-3-Hydroxy-3-methylglutaryl-CoA + 2 NADPH + 2 H+ (R02082, EC 1.1.1.34). Catalysed by hydroxymethylglutaryl-CoA reductase (NADPH): Hmgcr (113803763).
4) (R)-Mevalonate <=> (R)-5-Phosphomevalonate. ATP + (R)-Mevalonate <=> ADP + (R)-5-Phosphomevalonate (R02245, EC 2.7.1.36). Catalysed by mevalonate kinase: Mvk (113817072).
5) (R)-5-Phosphomevalonate <=> (R)-5-Diphosphomevalonate. Reaction R03245. No gene is listed for this step.
6) (R)-5-Diphosphomevalonate <=> Isopentenyl diphosphate. ATP + (R)-5-Diphosphomevalonate <=> ADP + Orthophosphate + Isopentenyl diphosphate + CO2 (R01121, EC 4.1.1.33). Catalysed by diphosphomevalonate decarboxylase: Mvd (113829459).
7) Isopentenyl diphosphate <=> Dimethylallyl diphosphate (R01123, EC 5.3.3.2). Catalysed by isopentenyl-diphosphate Delta-isomerase: Idi (113822902).

[Glyoxylate cycle (module M00012, partly present)]
1) Acetyl-CoA + Oxaloacetate <=> Citrate. Citrate + CoA <=> Acetyl-CoA + H2O + Oxaloacetate (R00351, EC 2.3.3.1). Catalysed by citrate synthase: kdn (113815228).
2) Citrate <=> cis-Aconitate. Citrate <=> cis-Aconitate + H2O (R01325, EC 4.2.1.3). Catalysed by aconitate hydratase: 113810130, 113810853.
3) cis-Aconitate <=> Isocitrate. Isocitrate <=> cis-Aconitate + H2O (R01900, EC 4.2.1.3). Catalysed by aconitate hydratase: 113810130, 113810853.
4) Isocitrate <=> Glyoxylate. Reaction R00479. No gene is listed for this step.
5) Acetyl-CoA + Glyoxylate => (S)-Malate. Reaction R00472 or R00473 then R10612. No gene is listed for this step.
6) (S)-Malate <=> Oxaloacetate. (S)-Malate + NAD+ <=> Oxaloacetate + NADH + H+ (R00342, EC 1.1.1.37). Catalysed by malate dehydrogenase: Mdh1 (113820410); malate dehydrogenase: Mdh2 (113811537).

[Ornithine-ammonia cycle (module M00978, partly present)]
1) Ammonia <=> L-Glutamine. ATP + L-Glutamate + Ammonia <=> ADP + Orthophosphate + L-Glutamine (R00253, EC 6.3.1.2). Catalysed by glutamine synthetase: 113803894, 113823144, 113823145, 138867364.
2) L-Glutamine <=> Carbamoyl phosphate. 2 ATP + L-Glutamine + HCO3- + H2O <=> 2 ADP + Orthophosphate + L-Glutamate + Carbamoyl phosphate (R00575, EC 6.3.5.5). Catalysed by carbamoyl-phosphate synthase / aspartate carbamoyltransferase / dihydroorotase: r (113813772).
3) Carbamoyl phosphate <=> L-Citrulline. Reaction R01398. No gene is listed for this step.
4) L-Citrulline <=> N-(L-Arginino)succinate. ATP + L-Citrulline + L-Aspartate <=> AMP + Diphosphate + N-(L-Arginino)succinate (R01954, EC 6.3.4.5). Catalysed by argininosuccinate synthase: Ass (113815268).
5) N-(L-Arginino)succinate <=> L-Arginine. N-(L-Arginino)succinate <=> Fumarate + L-Arginine (R01086, EC 4.3.2.1). Catalysed by argininosuccinate lyase: Argl (113802104).
6) L-Arginine <=> CO2 + Ammonia. Reaction R13308. No gene is listed for this step.

[Further reactions]
- Delta7-Avenasterol <=> 5-Dehydroavenasterol. Delta7-Avenasterol + 2 Ferrocytochrome b5 + Oxygen + 2 H+ <=> 5-Dehydroavenasterol + 2 Ferricytochrome b5 + 2 H2O (R07486, EC 1.14.19.20). Catalysed by Delta7-sterol 5-desaturase: 113810916.
- Isofucosterol <=> beta-Sitosterol. Isofucosterol + NADPH + H+ <=> beta-Sitosterol + NADP+ (R07488, EC 1.3.1.-). Catalysed by Delta24-sterol reductase: 113816839, 113829565.
- Episterol <=> 5-Dehydroepisterol. Episterol + 2 Ferrocytochrome b5 + Oxygen + 2 H+ <=> 5-Dehydroepisterol + 2 Ferricytochrome b5 + 2 H2O (R07491, EC 1.14.19.20). Catalysed by Delta7-sterol 5-desaturase: 113810916.
- 24-Methylenecholesterol <=> Campesterol. 24-Methylenecholesterol + NADPH + H+ <=> Campesterol + NADP+ (R07493, EC 1.3.1.-). Catalysed by Delta24-sterol reductase: 113816839, 113829565.
- 4,4-Dimethyl-5alpha-cholesta-8,14,24-trien-3beta-ol <=> 14-Demethyllanosterol. 14-Demethyllanosterol + NADP+ <=> 4,4-Dimethyl-5alpha-cholesta-8,14,24-trien-3beta-ol + NADPH + H+ (R05639, EC 1.3.1.70). Catalysed by Delta14-sterol reductase (lamin-B receptor): LBR (113822972).
- OPC8-CoA <=> trans-2-Enoyl-OPC8-CoA. OPC8-CoA + FAD <=> trans-2-Enoyl-OPC8-CoA + FADH2 (R07888, EC 1.3.3.6). Catalysed by acyl-CoA oxidase: 113818451, 113818504, 113821460, 113829127, ACOX1 (113830051).
- OPC6-CoA <=> trans-2-Enoyl-OPC6-CoA. OPC6-CoA + FAD <=> trans-2-Enoyl-OPC6-CoA + FADH2 (R07892, EC 1.3.3.6). Catalysed by acyl-CoA oxidase: 113818451, 113818504, 113821460, 113829127, ACOX1.
- OPC4-CoA <=> trans-2-Enoyl-OPC4-CoA. OPC4-CoA + FAD <=> trans-2-Enoyl-OPC4-CoA + FADH2 (R07896, EC 1.3.3.6). Catalysed by acyl-CoA oxidase: 113818451, 113818504, 113821460, 113829127, ACOX1.
- 4-Coumarate <=> p-Coumaroyl-CoA. ATP + 4-Coumarate + CoA <=> AMP + Diphosphate + p-Coumaroyl-CoA (R01616, EC 6.2.1.12). Catalysed by 4-coumarate--CoA ligase: 113804621, 113804690, 113804700, 113808480, 113810111, 113811726, 113812130.
- 3-Methyl-2-oxobutanoic acid <=> L-Valine. L-Valine + 2-Oxoglutarate <=> 3-Methyl-2-oxobutanoic acid + L-Glutamate (R01214, EC 2.6.1.42). Catalysed by branched-chain amino acid aminotransferase: Bcat (113821444).
- (S)-3-Methyl-2-oxopentanoic acid <=> L-Isoleucine. L-Isoleucine + 2-Oxoglutarate <=> (S)-3-Methyl-2-oxopentanoic acid + L-Glutamate (R02199, EC 2.6.1.42). Catalysed by branched-chain amino acid aminotransferase: Bcat.
- L-Glutamate <=> L-Glutamyl-tRNA(Glu). tRNA(Glu) + L-Glutamate + ATP <=> L-Glutamyl-tRNA(Glu) + Diphosphate + AMP (R05578, EC 6.1.1.17). Catalysed by glutamyl-tRNA synthetase: GluRS-m (113803623); bifunctional glutamyl/prolyl-tRNA synthetase: GluProRS (113826345).
- Riboflavin <=> FMN. ATP + Riboflavin <=> ADP + FMN (R00549, EC 2.7.1.26). Catalysed by riboflavin kinase: Rfk (113801170).
- FMN <=> FAD. ATP + FMN <=> Diphosphate + FAD (R00161, EC 2.7.7.2). Catalysed by FAD synthetase: 113808255, 113811785.
- D-Mannose 6-phosphate <=> D-Mannose 1-phosphate (R01818, EC 5.4.2.8). Catalysed by phosphomannomutase: Pmm2 (138867549).
- D-Mannose 1-phosphate <=> GDP-mannose. GTP + D-Mannose 1-phosphate <=> Diphosphate + GDP-mannose (R00885, EC 2.7.7.13). Catalysed by mannose-1-phosphate guanylyltransferase: Gmppa (113813433), Gmppb (113828573).
- L-Methionine <=> S-Adenosyl-L-methionine. Orthophosphate + Diphosphate + S-Adenosyl-L-methionine <=> ATP + L-Methionine + H2O (R00177, EC 2.5.1.6). Catalysed by S-adenosylmethionine synthetase: 113800273, 113803973, 113825091.
- meso-2,6-Diaminoheptanedioate <=> L-Lysine. meso-2,6-Diaminoheptanedioate <=> L-Lysine + CO2 (R00451, EC 4.1.1.20). Catalysed by diaminopimelate decarboxylase: 113808639.
- L-Tryptophan <=> Tryptamine. L-Tryptophan <=> Tryptamine + CO2 (R00685, EC 4.1.1.105, 4.1.1.28). Catalysed by aromatic-L-amino-acid/L-tryptophan decarboxylase: 113819273, Ddc (113822883).
- Amylose <=> Starch (R02110, EC 2.4.1.18). Catalysed by 1,4-alpha-glucan branching enzyme: AGBE (113821820).
- L-Aspartate <=> beta-Alanine. L-Aspartate <=> beta-Alanine + CO2 (R00489, EC 4.1.1.11, 4.1.1.15). Catalysed by glutamate decarboxylase: Gad1 (113825626); sulfinoalanine decarboxylase / aspartate 1-decarboxylase: 113806937, 113810978, b (113820734), 113825529.
- Phenylpyruvate <=> L-Phenylalanine. L-Phenylalanine + 2-Oxoglutarate <=> Phenylpyruvate + L-Glutamate (R00694, EC 2.6.1.1, 2.6.1.5). Catalysed by tyrosine aminotransferase: 113800061; aspartate aminotransferase, cytoplasmic: Got1 (113830463); aspartate aminotransferase, mitochondrial: Got2 (113812988).
- 24-Methylenecholesterol <=> 24-epi-Campesterol. 24-Methylenecholesterol + NADPH + H+ <=> 24-epi-Campesterol + NADP+ (R11096, EC 1.3.1.-). Catalysed by Delta24-sterol reductase: 113816839, 113829565.
- trans,trans-Farnesyl diphosphate <=> ditrans,polycis-Polyprenyl diphosphate. trans,trans-Farnesyl diphosphate + n Isopentenyl diphosphate <=> ditrans,polycis-Polyprenyl diphosphate + n Diphosphate (R05556, EC 2.5.1.87). Catalysed by ditrans,polycis-polyprenyl diphosphate synthase: Dhdds (113800507); dehydrodolichyl diphosphate syntase complex subunit NUS1: Tango14 (113824156).
- trans,trans-Farnesyl diphosphate <=> all-trans-Decaprenyl diphosphate. trans,trans-Farnesyl diphosphate + 7 Isopentenyl diphosphate <=> all-trans-Decaprenyl diphosphate + 7 Diphosphate (R09249, EC 2.5.1.91). Catalysed by decaprenyl-diphosphate synthase subunit 2: Pdss2 (138861024).
- trans,trans-Farnesyl diphosphate <=> S-Farnesyl protein. trans,trans-Farnesyl diphosphate + Protein-cysteine <=> S-Farnesyl protein + Diphosphate (R09844, EC 2.5.1.58). Catalysed by protein farnesyltransferase subunit beta: 113823046; protein farnesyltransferase/geranylgeranyltransferase type-1 subunit alpha: Fnta (138864715).
- S-Farnesyl protein <=> Protein C-terminal S-farnesyl-L-cysteine. S-Farnesyl protein + H2O <=> Protein C-terminal S-farnesyl-L-cysteine + Peptide (R09845, EC 3.4.24.84). Catalysed by STE24 endopeptidase: 113815566; intramembrane prenyl-peptidase: Sras (113811367).
- Zymosterol <=> 5alpha-Cholest-8-en-3beta-ol. Zymosterol + NADPH + H+ <=> 5alpha-Cholest-8-en-3beta-ol + NADP+ (R07498, EC 1.3.1.72). Catalysed by Delta24-sterol reductase: 113816839, 113829565.
- Acyl-carrier protein + Malonyl-CoA <=> Malonyl-[acyl-carrier protein]. Malonyl-CoA + Acyl-carrier protein <=> CoA + Malonyl-[acyl-carrier protein] (R01626, EC 2.3.1.39). Catalysed by [acyl-carrier-protein] S-malonyltransferase: beg (113805953).
- Acetyl-CoA + Oxaloacetate <=> Citrate. ATP + Citrate + CoA <=> ADP + Orthophosphate + Acetyl-CoA + Oxaloacetate (R00352, EC 2.3.3.8). Catalysed by ATP citrate (pro-S)-lyase: ATPCL (113820574).
- Acetyl-CoA <=> Malonyl-CoA. ATP + Acetyl-CoA + HCO3- <=> ADP + Orthophosphate + Malonyl-CoA (R00742, EC 6.4.1.2). Catalysed by acetyl-CoA carboxylase / biotin carboxylase 1: ACC (113808717).
- Acetaldehyde <=> Acetate. Acetaldehyde + NAD+ + H2O <=> Acetate + NADH + H+ (R00710, EC 1.2.1.3). Catalysed by aldehyde dehydrogenase (NAD+): 113803075, Aldh (113813438), 113823713; aldehyde dehydrogenase family 9 member A1: 113817093, 113817275; aldehyde dehydrogenase family 7 member A1: Aldh7A1 (113805908).
- Acetate <=> Acetyl-CoA. ATP + Acetate + CoA <=> AMP + Diphosphate + Acetyl-CoA (R00235, EC 6.2.1.1). Catalysed by acetyl-CoA synthetase: 113805920, AcCoAS (113819304).
- trans-Cinnamate <=> Cinnamoyl-CoA. ATP + trans-Cinnamate + CoA <=> AMP + Diphosphate + Cinnamoyl-CoA (R02255, EC 6.2.1.12). Catalysed by 4-coumarate--CoA ligase: 113804621, 113804690, 113804700, 113808480, 113810111, 113811726, 113812130.
- Acetaldehyde <=> Acetate. Acetaldehyde + NADP+ + H2O <=> Acetate + NADPH + H+ (R00711, EC 1.2.1.5). Catalysed by aldehyde dehydrogenase (NAD(P)+): 113804012, Aldh-III (113807648), 113813545, 113820054, 113825730.
- Very-long-chain acyl-CoA + Malonyl-CoA <=> Very-long-chain 3-oxoacyl-CoA. Very-long-chain acyl-CoA + Malonyl-CoA <=> Very-long-chain 3-oxoacyl-CoA + CO2 + CoA (R10825, EC 2.3.1.199). Catalysed by elongation of very long chain fatty acids protein 6: Baldspot (113816547); elongation of very long chain fatty acids protein 4: 113828953; elongation of very long chain fatty acids protein 7: 113808880.
- Malonyl-CoA <=> Dodecanoyl-[acyl-carrier protein]. Malonyl-CoA + Acetyl-CoA <=> Dodecanoyl-[acyl-carrier protein] (R11671). Catalysed by [acyl-carrier-protein] S-malonyltransferase: beg.
- L-Aspartate <=> Oxaloacetate. L-Aspartate + 2-Oxoglutarate <=> Oxaloacetate + L-Glutamate (R00355, EC 2.6.1.1). Catalysed by aspartate aminotransferase, cytoplasmic: Got1; aspartate aminotransferase, mitochondrial: Got2.
- Pyruvate <=> Phosphoenolpyruvate. ATP + Pyruvate <=> ADP + Phosphoenolpyruvate (R00200, EC 2.7.1.40). Catalysed by pyruvate kinase: 113828822, 113828831.
- Pyruvate <=> Acetyl-CoA. Pyruvate + CoA + NAD+ <=> Acetyl-CoA + CO2 + NADH + H+ (R00209, EC 1.2.1.104). Catalysed by pyruvate dehydrogenase E1 component subunit alpha: 113806262, 113818169; pyruvate dehydrogenase E1 component subunit beta: Pdhb (113817644); dihydrolipoyl dehydrogenase: 113821421, 113826467; pyruvate dehydrogenase E2 component (dihydrolipoyllysine-residue acetyltransferase): muc (113817380).
- Oxaloacetate <=> Phosphoenolpyruvate. GTP + Oxaloacetate <=> GDP + Phosphoenolpyruvate + CO2 (R00431, EC 4.1.1.32). Catalysed by phosphoenolpyruvate carboxykinase (GTP): 113819349, 113824256, 113826096, 113826097.
- Oxaloacetate <=> Phosphoenolpyruvate. ITP + Oxaloacetate <=> IDP + Phosphoenolpyruvate + CO2 (R00726, EC 4.1.1.32). Catalysed by phosphoenolpyruvate carboxykinase (GTP): 113819349, 113824256, 113826096, 113826097.
- Caffeate <=> Caffeoyl-CoA. ATP + Caffeate + CoA <=> AMP + Diphosphate + Caffeoyl-CoA (R01943, EC 6.2.1.12). Catalysed by 4-coumarate--CoA ligase: 113804621, 113804690, 113804700, 113808480, 113810111, 113811726, 113812130.
- Ferulate <=> Feruloyl-CoA. ATP + Ferulate + CoA <=> AMP + Diphosphate + Feruloyl-CoA (R02194, EC 6.2.1.12). Catalysed by 4-coumarate--CoA ligase: 113804621, 113804690, 113804700, 113808480, 113810111, 113811726, 113812130.
- Sinapyl alcohol <=> Syringyl lignin (R03919, EC 1.11.1.7). Catalysed by peroxiredoxin 6: Prx6a (113823673).
- Sinapate <=> Sinapoyl-CoA. ATP + Sinapate + CoA <=> AMP + Diphosphate + Sinapoyl-CoA (R02221, EC 6.2.1.12). Catalysed by 4-coumarate--CoA ligase: 113804621, 113804690, 113804700, 113808480, 113810111, 113811726, 113812130.
- 5-Hydroxyferulic acid <=> 5-Hydroxyferuloyl-CoA. 5-Hydroxyferulic acid + CoA + ATP <=> 5-Hydroxyferuloyl-CoA + AMP + Diphosphate (R06583, EC 6.2.1.12). Catalysed by 4-coumarate--CoA ligase: 113804621, 113804690, 113804700, 113808480, 113810111, 113811726, 113812130.
- 3,4-Dihydroxy-L-phenylalanine <=> Dopamine. 3,4-Dihydroxy-L-phenylalanine <=> Dopamine + CO2 (R02080, EC 4.1.1.28). Catalysed by aromatic-L-amino-acid/L-tryptophan decarboxylase: 113819273, Ddc.
- Dopamine <=> 3,4-Dihydroxyphenylacetaldehyde. Dopamine + H2O + Oxygen <=> 3,4-Dihydroxyphenylacetaldehyde + Ammonia + Hydrogen peroxide (R04300, EC 1.4.3.4). Catalysed by monoamine oxidase: shps (113821778).
- L-Tyrosine <=> 3,4-Dihydroxy-L-phenylalanine. L-Tyrosine + Oxygen <=> 3,4-Dihydroxy-L-phenylalanine + H2O (R00731, EC 1.14.18.1). Catalysed by tyrosinase: 113827912.
- L-Tyrosine <=> 3-(4-Hydroxyphenyl)pyruvate. L-Tyrosine + 2-Oxoglutarate <=> 3-(4-Hydroxyphenyl)pyruvate + L-Glutamate (R00734, EC 2.6.1.1, 2.6.1.5). Catalysed by tyrosine aminotransferase: 113800061; aspartate aminotransferase, cytoplasmic: Got1; aspartate aminotransferase, mitochondrial: Got2.
- L-Tyrosine <=> Tyramine. L-Tyrosine <=> Tyramine + CO2 (R00736, EC 4.1.1.28). Catalysed by aromatic-L-amino-acid/L-tryptophan decarboxylase: 113819273, Ddc.
- Tyramine <=> Dopamine. Tyramine + Oxygen + NADH + H+ <=> Dopamine + NAD+ + H2O (R02383, EC 1.14.18.1). Catalysed by tyrosinase: 113827912.
- L-Tyrosine <=> 3,4-Dihydroxy-L-phenylalanine. L-Tyrosine + Tetrahydrobiopterin + Oxygen <=> 3,4-Dihydroxy-L-phenylalanine + 4a-Hydroxytetrahydrobiopterin (R07212, EC 1.14.16.2). Catalysed by tyrosine 3-monooxygenase: ple (113810884).
- Coniferyl alcohol <=> Guaiacyl lignin (R02596, EC 1.11.1.7). Catalysed by peroxiredoxin 6: Prx6a.
- 4-Coumaryl alcohol <=> p-Hydroxyphenyl lignin (R04007, EC 1.11.1.7). Catalysed by peroxiredoxin 6: Prx6a.
- Dimethylallyl diphosphate <=> tRNA containing 6-isopentenyladenosine. Dimethylallyl diphosphate + tRNA adenine <=> Diphosphate + tRNA containing 6-isopentenyladenosine (R01122, EC 2.5.1.75). Catalysed by tRNA dimethylallyltransferase: 113829946.
- Menaquinone <=> 2,3-Epoxymenaquinone. 2,3-Epoxymenaquinone + Dithiothreitol <=> Menaquinone + Oxidized dithiothreitol + H2O (R09992, EC 1.17.4.4). Catalysed by vitamin-K-epoxide reductase (warfarin-sensitive): Vkor (113823507).
- Phylloquinone <=> Vitamin K1 epoxide. Phylloquinone + Oxidized dithiothreitol + H2O <=> Vitamin K1 epoxide + Dithiothreitol (R03511, EC 1.17.4.4). Catalysed by vitamin-K-epoxide reductase (warfarin-sensitive): Vkor.
- L-Histidine <=> Histamine. L-Histidine <=> Histamine + CO2 (R01167, EC 4.1.1.22). Catalysed by histidine decarboxylase: Hdc (113807398).
- L-Glutamate <=> 2-Oxoglutarate. 2 L-Glutamate + NAD+ <=> L-Glutamine + 2-Oxoglutarate + NADH + H+ (R00093, EC 1.4.1.14). Catalysed by glutamate synthase (NADH): 113799962.
- 2-Oxoglutarate <=> Succinyl-CoA. 2-Oxoglutarate + CoA + NAD+ <=> Succinyl-CoA + CO2 + NADH + H+ (R08549, EC 1.2.1.105). Catalysed by 2-oxoglutarate dehydrogenase E1 component: Ogdh (113812483); dihydrolipoyl dehydrogenase: 113821421, 113826467; 2-oxoglutarate dehydrogenase E2 component (dihydrolipoamide succinyltransferase): 113802091.
- L-Glutamate <=> L-Glutamyl 5-phosphate. ATP + L-Glutamate <=> ADP + L-Glutamyl 5-phosphate (R00239, EC 2.7.2.11). Catalysed by delta-1-pyrroline-5-carboxylate synthetase: P5CS (113806982).
- Uroporphyrinogen I <=> Coproporphyrinogen I. Uroporphyrinogen I <=> Coproporphyrinogen I + 4 CO2 (R04972, EC 4.1.1.37). Catalysed by uroporphyrinogen decarboxylase: Urod.
- Coproporphyrinogen III <=> Coproporphyrin III. Coproporphyrinogen III + 3 Oxygen <=> Coproporphyrin III + 3 Hydrogen peroxide (R04178, EC 1.3.3.15). Catalysed by protoporphyrinogen/coproporphyrinogen III oxidase: Ppox.
- Heme <=> Biliverdin. Heme + 3 [Reduced NADPH---hemoprotein reductase] + 3 Oxygen <=> Biliverdin + CO + Fe2+ + 3 [Oxidized NADPH---hemoprotein reductase] + 3 H2O (R00311, EC 1.14.14.18). Catalysed by heme oxygenase 2: 113823598.
- Heme <=> Heme O. Heme + H2O + trans,trans-Farnesyl diphosphate <=> Heme O + Diphosphate (R07411, EC 2.5.1.141). Catalysed by heme o synthase: 113809740.
- Heme O <=> Heme A. Heme O + H2O + 2 Acceptor <=> Heme A + 2 Reduced acceptor (R07412, EC 1.17.99.9). Catalysed by heme a synthase: 113812230.
- 3-Phospho-D-glycerate <=> 3-Phospho-D-glyceroyl phosphate. ATP + 3-Phospho-D-glycerate <=> ADP + 3-Phospho-D-glyceroyl phosphate (R01512, EC 2.7.2.3). Catalysed by phosphoglycerate kinase: Pgk (113825776).
- 3-Phospho-D-glycerate <=> 3-Phosphonooxypyruvate. 3-Phospho-D-glycerate + NAD+ <=> 3-Phosphonooxypyruvate + NADH + H+ (R01513, EC 1.1.1.95). Catalysed by D-3-phosphoglycerate dehydrogenase / 2-oxoglutarate reductase: 113800564.
- L-Serine <=> Pyruvate. L-Serine <=> Pyruvate + Ammonia (R00220, EC 4.3.1.17, 4.3.1.19). Catalysed by L-serine/L-threonine ammonia-lyase: 113827175.
- L-Serine <=> O-Phospho-L-serine. O-Phospho-L-serine + H2O <=> L-Serine + Orthophosphate (R00582, EC 3.1.3.3). Catalysed by phosphoserine phosphatase: aay (113816682).
- O-Phospho-L-serine <=> 3-Phosphonooxypyruvate. O-Phospho-L-serine + 2-Oxoglutarate <=> 3-Phosphonooxypyruvate + L-Glutamate (R04173, EC 2.6.1.52). Catalysed by phosphoserine aminotransferase: 113801308.
- L-Serine <=> L-Cysteine. L-Serine + Hydrogen sulfide <=> L-Cysteine + H2O (R00891, EC 4.2.1.22). Catalysed by cystathionine beta-synthase: Cbs (113828392).
- L-Serine <=> L-Cystathionine. L-Serine + L-Homocysteine <=> L-Cystathionine + H2O (R01290, EC 4.2.1.22). Catalysed by cystathionine beta-synthase: Cbs.
- L-Cystathionine <=> L-Cysteine. L-Cystathionine + H2O <=> L-Cysteine + Ammonia + 2-Oxobutanoate (R01001, EC 4.4.1.1). Catalysed by cystathionine gamma-lyase: Cth (113807528).
- L-Homocysteine <=> L-Methionine. 5-Methyltetrahydrofolate + L-Homocysteine <=> Tetrahydrofolate + L-Methionine (R00946, EC 2.1.1.13). Catalysed by 5-methyltetrahydrofolate--homocysteine methyltransferase: 113812271.
- 2-Oxo-5-methylthiopentanoic acid <=> Homomethionine. 2-Oxo-5-methylthiopentanoic acid + L-Amino acid <=> Homomethionine + 2-Oxo acid (R08622, EC 2.6.1.-). Catalysed by branched-chain amino acid aminotransferase: Bcat.
- L-Homocysteine <=> L-Methionine. Betaine + L-Homocysteine <=> N,N-Dimethylglycine + L-Methionine (R02821, EC 2.1.1.5). Catalysed by betaine-homocysteine S-methyltransferase: 113808272, 113817434, 113819630.
- L-Homocysteine <=> L-Methionine. S-Methyl-L-methionine + L-Homocysteine <=> 2 L-Methionine (R11063, EC 2.1.1.10). Catalysed by homocysteine S-methyltransferase: 113807525.
- D-Glycerate <=> 2-Phospho-D-glycerate. D-Glycerate + ATP <=> 2-Phospho-D-glycerate + ADP (R08572, EC 2.7.1.165). Catalysed by glycerate 2-kinase: 113805136, 113820783.
- 2-Phospho-D-glycerate <=> Phosphoenolpyruvate. 2-Phospho-D-glycerate <=> Phosphoenolpyruvate + H2O (R00658, EC 4.2.1.11). Catalysed by enolase 1/2/3: Eno (138865251).
- 2-Phospho-D-glycerate <=> 3-Phospho-D-glycerate (R01518, EC 5.4.2.11). Catalysed by 2,3-bisphosphoglycerate-dependent phosphoglycerate mutase: 113815714, 113818926.
- Ammonia <=> L-Glutamine. L-Glutamine + H2O <=> L-Glutamate + Ammonia (R00256, EC 3.5.1.2, 6.3.5.5). Catalysed by glutaminase: 113811381, 113813618, 113818992, 113819794; carbamoyl-phosphate synthase / aspartate carbamoyltransferase / dihydroorotase: r.
- L-Proline <=> (S)-1-Pyrroline-5-carboxylate. L-Proline + Quinone <=> (S)-1-Pyrroline-5-carboxylate + Hydroquinone (R01253, EC 1.5.5.2). Catalysed by proline dehydrogenase: 113811679.
- ATP + Glycerol <=> ADP + sn-Glycerol 3-phosphate (R00847, EC 2.7.1.30). Catalysed by glycerol kinase: mri (113800655), Gk1 (113819701).
- ADP <=> ATP. ATP + H2O <=> ADP + Orthophosphate (R00086, EC 3.6.1.15, 3.6.1.5). Catalysed by apyrase: 113817837; nucleoside-triphosphatase: 113810628.
- ATP + 1-Acylglycerol <=> ADP + 1-Acyl-sn-glycerol 3-phosphate (R02757, EC 2.7.1.94). Catalysed by acylglycerol kinase: Mulk (113817502).
- Links 1-Acylglycerol and Glycerol. 1-Acylglycerol + H2O <=> Glycerol + Fatty acid (R01351, EC 3.1.1.23). Catalysed by acylglycerol lipase: 113821730; abhydrolase domain-containing protein 16A: 113822803.
- Links D-Glyceraldehyde and D-Glycerate. D-Glyceraldehyde + NAD+ + H2O <=> D-Glycerate + NADH + H+ (R01752, EC 1.2.1.3). Catalysed by aldehyde dehydrogenase (NAD+): 113803075, Aldh, 113823713; aldehyde dehydrogenase family 9 member A1: 113817093, 113817275; aldehyde dehydrogenase family 7 member A1: Aldh7A1.
- Links Triacylglycerol and 1,2-Diacyl-sn-glycerol. Triacylglycerol + H2O <=> 1,2-Diacyl-sn-glycerol + Fatty acid (R02250, EC 3.1.1.3). Catalysed by pancreatic triacylglycerol lipase: 113817772, 138865698, 138865699, 138865852; pancreatic lipase-related protein 2: 113823243.
- 1,2-Diacyl-sn-glycerol <=> Phosphatidate. Phosphatidate + H2O <=> 1,2-Diacyl-sn-glycerol + Orthophosphate (R02239, EC 3.1.3.4). Catalysed by phospholipid phosphatase: wun (113803307), 113803320, 113830003; phosphatidate phosphatase LPIN: Lpin (113826338); diacylglycerol diphosphate phosphatase / phosphatidate phosphatase: 138861153.
- Phosphatidylserine <=> Phosphatidylethanolamine. Phosphatidylserine <=> Phosphatidylethanolamine + CO2 (R02055, EC 4.1.1.65). Catalysed by phosphatidylserine decarboxylase: Pisd (113808891).
- Phosphatidylethanolamine <=> Phosphatidate. Phosphatidylethanolamine + H2O <=> Ethanolamine + Phosphatidate (R02051, EC 3.1.4.4). Catalysed by phospholipase D1/2: 113809990, 113819076, 113819078, 113823599; phospholipase D3/4: 113825199.
- Phosphatidylcholine <=> Phosphatidate. Phosphatidylcholine + H2O <=> Phosphatidate + Choline (R01310, EC 3.1.4.4). Catalysed by phospholipase D1/2: 113809990, 113819076, 113819078, 113823599; phospholipase D3/4: 113825199.
- Phosphatidate <=> 1-Acyl-sn-glycerol 3-phosphate. Phosphatidate + CoA <=> 1-Acyl-sn-glycerol 3-phosphate + Acyl-CoA (R02241, EC 2.3.1.51). Catalysed by lysophosphatidate acyltransferase: 113829631; lysocardiolipin and lysophospholipid acyltransferase: 113809219; lysophospholipid acyltransferase 1/2: oys (113827647); lysophosphatidiate acyltransferase: 113811911.
- 1,2-Diacyl-sn-glycerol <=> Phosphatidate. ATP + 1,2-Diacyl-sn-glycerol <=> ADP + Phosphatidate (R02240, EC 2.7.1.107). Catalysed by diacylglycerol kinase (ATP): Dgkepsilon (113819483), rdgA (113820835), 113824028, Dgk (113829145), 113830545, 138859310.
- Links Triacylglycerol and 1,2-Diacyl-sn-glycerol. Triacylglycerol + CoA <=> 1,2-Diacyl-sn-glycerol + Acyl-CoA (R02251, EC 2.3.1.20). Catalysed by diacylglycerol O-acyltransferase 1: mdy (113829016).
- Phosphatidylcholine <=> (9Z,12Z,15Z)-Octadecatrienoic acid. Phosphatidylcholine + H2O <=> 1-Acyl-sn-glycero-3-phosphocholine + (9Z,12Z,15Z)-Octadecatrienoic acid (R07859, EC 3.1.1.4). Catalysed by secretory phospholipase A2: 113804053, 113808511, 113813548, 113816936, 113820851, 113821709, 113830619; cytosolic phospholipase A2: 113801269; calcium-independent phospholipase A2: iPLA2-VIA (113803429), 113821399.
- Phosphatidylethanolamine <=> 1,2-Diacyl-sn-glycerol. Phosphatidylethanolamine + H2O <=> 1,2-Diacyl-sn-glycerol + Ethanolamine phosphate (R02052, EC 3.1.4.62). Catalysed by sphingomyelin synthase / ceramide phosphoethanolamine synthase / phosphatidylethanolamine phospholipase C: 113816345; ceramide phosphoethanolamine synthase / phosphatidylethanolamine phospholipase C: 113817192.
